A KEGG organism pathway
Organism: Pontibacillus sp. ALD_SL1 (Prokaryotes > Bacteria > Bacilli > Pontibacillus)
Derived from the reference map by orthology, which does not show that the pathway is active here.
Only part of this genome's gene assignments is listed here.

## Genes
* pfkA (IMZ31_14145): 6-phosphofructokinase 1 [K00850; EC 2.7.1.11]
* pnp (IMZ31_08770): polyribonucleotide nucleotidyltransferase [K00962; EC 2.7.7.8]
* eno (IMZ31_15885): enolase 1/2/3 [K01689; EC 4.2.1.11]
* rho (IMZ31_17635): transcription termination factor Rho [K03628]
* recQ (IMZ31_18110): ATP-dependent DNA helicase RecQ [K03654; EC 5.6.2.4]
* hfq (IMZ31_08965): host factor-I protein [K03666]
* dnaK (IMZ31_13075): molecular chaperone DnaK [K04043]
* groL (IMZ31_01610): chaperonin GroEL [K04077; EC 5.6.1.7]
* IMZ31_01360: DEAD/DEAH box helicase [K05592; EC 5.6.2.7]
* rnr (IMZ31_15715): ribonuclease R [K12573; EC 3.1.13.1]
* rny (IMZ31_08905): ribonucrease Y [K18682; EC 3.1.-.-]

Name of this pathway: RNA degradation - Pontibacillus sp. ALD_SL1
KEGG pathway pona03018
Class: Genetic Information Processing > Folding, sorting and degradation
